Galactose metabolism - Methylomonas sp. DH-1
KEGG pathway mdh00052
Organism: Methylomonas sp. DH-1 (Prokaryotes > Bacteria > other Gammaproteobacteria > Methylomonas)
Projected from a reference pathway through KEGG orthologs, so not all of it need apply to this organism.
Only part of this genome's gene assignments is listed here.
Class: Metabolism > Carbohydrate metabolism

Reactions:
* UDP-alpha-D-galactose <=> UDP-glucose. UDP-glucose <=> UDP-alpha-D-galactose (R00291, EC 5.1.3.2). Catalysed by UDP-glucose 4-epimerase: AYM39_12915.
* alpha-D-Glucose <=> alpha-D-Glucose 6-phosphate. ATP + alpha-D-Glucose <=> ADP + alpha-D-Glucose 6-phosphate (R01786, EC 2.7.1.2). Catalysed by glucokinase: AYM39_18340.
* D-Glucose 1-phosphate <=> UDP-glucose. UTP + D-Glucose 1-phosphate <=> Diphosphate + UDP-glucose (R00289, EC 2.7.7.9). Catalysed by UTP--glucose-1-phosphate uridylyltransferase: AYM39_10515.
* D-Glucose 1-phosphate <=> alpha-D-Glucose 6-phosphate (R00959, EC 5.4.2.2). Catalysed by phosphoglucomutase: AYM39_20935; phosphomannomutase / phosphoglucomutase: AYM39_02995.
